creatinine degradation I in an organism or community that the file does not name
Subsystem of metaCyc (sthiele/pyasp), a genome-scale metabolic model of an organism or community that the file does not name. It holds 4 reactions.
The model file names no subsystems; reactions are grouped by the subsystem or pathway that their identifiers have in BiGG, VMH, KEGG or MetaCyc, so a group may be only a fragment of its pathway.

- H2O: H2O + creatinine: C4H7N3O <=> creatine: C4H9N3O2 in the CCO-CYTOSOL. Creatinine amidohydrolase, no gene assigned.
- H2O: H2O + creatine: C4H9N3O2 <=> urea: CH4N2O + sarcosine: C3H7NO2 in the CCO-CYTOSOL. Creatine amidinohydrolase, no gene assigned.
- oxygen: O2 + H2O: H2O + sarcosine: C3H7NO2 <=> hydrogen peroxide: H2O2 + formaldehyde: CH2O + glycine: C2H5NO2 in the CCO-CYTOSOL. Sarcosine:oxygen oxidoreductase (demethylating), no gene assigned.
- H2O: H2O + an oxidized electron acceptor: + sarcosine: C3H7NO2 <=> a reduced electron acceptor: H2an oxidized electron acceptor + formaldehyde: CH2O + glycine: C2H5NO2 in the CCO-CYTOSOL. monomethylglycine dehydrogenase, no gene assigned.